AGORA2 Bacillus cereus BAG6O 1: Miscellaneous
Organism: Bacillus cereus BAG6O 1
20 reactions and 52 genes.

1. alpha-amino acid:NADP+ oxidoreductase (deaminating)
   alpha-Amino acid + H2O + NADP+ <=> 2-Oxocarboxylate + NADPH + Ammonium  (cytosol)
   Genes: WP_000171363.1 or IEK_RS06880

2. L-amino-aicd:NAD+ oxidoreductase (deaminating)
   H2O + L-2-Amino acid + NAD+ <=> 2-Oxocarboxylate + NADH + Ammonium  (cytosol)
   Genes: WP_000171363.1 or IEK_RS06880

3. 2-Oxo-acid carboxy-lyase
   2-Oxocarboxylate + H+ <=> Aldehyde + CO2  (cytosol)
   Genes: IEK_RS15285

4. primary_alcohol:NAD+ oxidoreductase
   Primary alcohol + NAD+ <=> Aldehyde + H+ + NADH  (cytosol)
   Genes: WP_000643940.1 or WP_000645240.1 or WP_001215028.1 or IEK_RS05765 or IEK_RS16245 or IEK_RS14205 or WP_001158488.1

5. D-Amino acid:pyruvate aminotransferase
   D-Amino acid + H+ + Pyruvate <=> 2-Oxocarboxylate + D-alanine  (cytosol)
   Genes: WP_000648378.1 or WP_002040014.1

6. ADP:alpha-D-aldose-1-phosphate adenylyltransferase
   ADP + beta-L-Aldose 1-phosphate <=> ADP-aldose + phosphate  (cytosol)
   Genes: WP_000213327.1

7. Amide hydrolase
   Amide + H2O <=> R total + Ammonium  (cytosol)
   Genes: (WP_001067629.1 or IEK_RS16090 or WP_000811520.1 or IEK_RS24365) or (WP_000346270.1 or WP_000846445.1 or WP_000768725.1 or IEK_RS13725 or IEK_RS11295 or IEK_RS12275)

8. cyclic 2,3-diphosphoglycerate synthase
   2,3-bisphosphonato-D-glycerate(5-) + ATP + H+ <=> ADP + Cyclic 2,3-bisphospho-D-glycerate + phosphate  (cytosol)
   Genes: IEK_RS26190 or WP_000488380.1

9. 2-Deoxyribonucleoside triphosphate:oxydized-thioredoxin 2-oxidoreductase
   2-Deoxyribonucleoside triphosphate + H2O + Oxidized thioredoxin <=> Ribonucleoside triphosphate + Reduced thioredoxin  (cytosol)
   Genes: WP_000941742.1

10. D-Glyceraldehyde 3-phosphate phosphatase
   L-arginine + Glyceraldehyde 3-phosphate <=> H+ + L-N2-(2-Carboxyethyl)arginine + phosphate  (cytosol)
   Genes: IEK_RS01170 or WP_000411271.1 or WP_000413255.1 or IEK_RS01405

11. Carboxylic Acid Dissociation, EC 4.2.1.1
   CO2 + H2O <=> H+ + Bicarbonate  (cytosol)
   Genes: WP_000838170.1 or WP_000926486.1 or IEK_RS03725 or IEK_RS02295 or IEK_RS11900 or WP_000677291.1 or IEK_RS27570

12. Peptidylproline Cis-Trans-Isomerase, EC 5.2.1.8
   Peptidylproline-(Omega=0) <=> Peptidylproline-(Omega=180)  (cytosol)
   Genes: WP_001214219.1 or WP_000727478.1 or WP_000710079.1

13. S-Adenosyl-L-Methionine:tRNA Guanine N7-Methyltransferase;, EC 2.1.1.33
   tRNA-Containing-N7-Methylguanine + S-Adenosyl-L-homocysteine + H+ <=> tRNA-Guanine + S-Adenosyl-L-methionine  (cytosol)
   Genes: WP_000216932.1

14. alcohol:NAD+ oxidoreductase
   2-Hydroxymethylnaphthalene + NAD+ <=> 2-Naphthaldehyde + H+ + NADH  (cytosol)
   Genes: WP_001158488.1 or IEK_RS14205 or IEK_RS16245 or WP_001215028.1 or IEK_RS05765 or WP_000645240.1 or WP_000643940.1

15. alcohol:NAD+ oxidoreductase
   1-Hydroxymethylnaphthalene + NAD+ <=> 1-Naphthaldehyde + H+ + NADH  (cytosol)
   Genes: WP_000645240.1 or WP_000643940.1 or IEK_RS16245 or IEK_RS14205 or WP_001158488.1 or WP_001215028.1 or IEK_RS05765

16. [Acetyl-CoA carboxylase] phosphate phosphohydrolase
   [Acetyl-CoA carboxylase] phosphate + H2O <=> [Acetyl-CoA carboxylase] + H+ + phosphate  (cytosol)
   Genes: WP_000437654.1 or WP_000832365.1

17. Peroxidase (Multiple Substrates), EC 1.11.1.21, 1.11.1.6, 1.11.1.7
   Hydrogen peroxide + methanol => formaldehyde + 2 H2O  (cytosol)
   Genes: WP_001003628.1 or WP_001069194.1 or WP_001069169.1 or IEK_RS12405 or IEK_RS21260 or IEK_RS27890

18. Secondary_alcohol:NAD+ oxidoreductase
   Secondary alcohol + NAD+ <=> H+ + Ketone + NADH  (cytosol)
   Genes: WP_000643940.1 or WP_000645240.1 or IEK_RS14205 or WP_001158488.1 or IEK_RS16245 or IEK_RS05765 or WP_001215028.1

19. CTP:D-Tagatose 6-Phosphate 1-Phosphotransferase
   D-tagatofuranose 6-phosphate(2-) + CTP <=> D-tagatofuranose 1,6-bisphosphate(4-) + CDP + H+  (cytosol)
   Genes: IEK_RS00310 or WP_000148219.1 or IEK_RS00305

20. ITP:D-Tagatose 6-Phosphate 1-Phosphotransferase
   D-tagatofuranose 6-phosphate(2-) + ITP(3-) <=> D-tagatofuranose 1,6-bisphosphate(4-) + H+ + IDP(3-)  (cytosol)
   Genes: WP_000148219.1 or IEK_RS00305 or IEK_RS00310